Escherichia_coli_str_K_12_substr_MG1655.mat&Lactobacillus_plantarum_JDM1.mat (Aruldoss-Immanuel/Community_model): Mucin O-glycan degradation (part 2 of 2)
Organism: Escherichia coli
229 reactions and 4 genes.

- released mucin-type O-glycan No 21 + Water => released mucin-type O-glycan No 170 + D-Galactose in the e org1. Beta-galactosidase, mucin-type O-glycans, extracellular, encoded by 511145.12.peg.352_org1 or 511145.12.peg.1688_org1 or 511145.12.peg.3170_org1.
- released mucin-type O-glycan No 25 + Water => released mucin-type O-glycan No 23 + D-Galactose in the e org1. Beta-galactosidase, mucin-type O-glycans, extracellular, encoded by 511145.12.peg.352_org1 or 511145.12.peg.1688_org1 or 511145.12.peg.3170_org1.
- released mucin-type O-glycan No 31 + Water => released mucin-type O-glycan No 137 + D-Galactose in the e org1. Beta-galactosidase, mucin-type O-glycans, extracellular, encoded by 511145.12.peg.352_org1 or 511145.12.peg.1688_org1 or 511145.12.peg.3170_org1.
- released mucin-type O-glycan No 36 + Water => released mucin-type O-glycan No 157 + D-Galactose in the e org1. Beta-galactosidase, mucin-type O-glycans, extracellular, encoded by 511145.12.peg.352_org1 or 511145.12.peg.1688_org1 or 511145.12.peg.3170_org1.
- released mucin-type O-glycan No 157 + Water => released mucin-type O-glycan No 145 + D-Galactose in the e org1. Alpha-galactosidase, mucin-type O-glycans, extracellular, encoded by 511145.12.peg.4250_org1.
- released mucin-type O-glycan No 3 + Water => released mucin-type O-glycan No 2 + D-Galactose in the e org1. Beta-galactosidase, mucin-type O-glycans, extracellular, encoded by 511145.12.peg.352_org1 or 511145.12.peg.1688_org1 or 511145.12.peg.3170_org1.
- released mucin-type O-glycan No 45 + Water => released mucin-type O-glycan No 39 + D-Galactose in the e org1. Beta-galactosidase, mucin-type O-glycans, extracellular, encoded by 511145.12.peg.352_org1 or 511145.12.peg.1688_org1 or 511145.12.peg.3170_org1.
- released mucin-type O-glycan No 48 + Water => Alpha-2,6-N-acetylneuraminate-N-acetylgalactosamine + D-Galactose in the e org1. Beta-galactosidase, mucin-type O-glycans, extracellular, encoded by 511145.12.peg.352_org1 or 511145.12.peg.1688_org1 or 511145.12.peg.3170_org1.
- released mucin-type O-glycan No 4 + Water => released mucin-type O-glycan No 151 + D-Galactose in the e org1. Beta-galactosidase, mucin-type O-glycans, extracellular, encoded by 511145.12.peg.352_org1 or 511145.12.peg.1688_org1 or 511145.12.peg.3170_org1.
- released mucin-type O-glycan No 53 + Water => released mucin-type O-glycan No 51 + D-Galactose in the e org1. Beta-galactosidase, mucin-type O-glycans, extracellular, encoded by 511145.12.peg.352_org1 or 511145.12.peg.1688_org1 or 511145.12.peg.3170_org1.
- released mucin-type O-glycan No 57 + Water => released mucin-type O-glycan No 171 + D-Galactose in the e org1. Beta-galactosidase, mucin-type O-glycans, extracellular, encoded by 511145.12.peg.352_org1 or 511145.12.peg.1688_org1 or 511145.12.peg.3170_org1.
- released mucin-type O-glycan No 58 + Water => released mucin-type O-glycan No 16 + D-Galactose in the e org1. Beta-galactosidase, mucin-type O-glycans, extracellular, encoded by 511145.12.peg.352_org1 or 511145.12.peg.1688_org1 or 511145.12.peg.3170_org1.
- released mucin-type O-glycan No 61 + Water => released mucin-type O-glycan No 180 + D-Galactose in the e org1. Beta-galactosidase, mucin-type O-glycans, extracellular, encoded by 511145.12.peg.352_org1 or 511145.12.peg.1688_org1 or 511145.12.peg.3170_org1.
- released mucin-type O-glycan No 64 + Water => released mucin-type O-glycan No 176 + D-Galactose in the e org1. Beta-galactosidase, mucin-type O-glycans, extracellular, encoded by 511145.12.peg.352_org1 or 511145.12.peg.1688_org1 or 511145.12.peg.3170_org1.
- released mucin-type O-glycan No 65 + Water => released mucin-type O-glycan No 178 + D-Galactose in the e org1. Beta-galactosidase, mucin-type O-glycans, extracellular, encoded by 511145.12.peg.352_org1 or 511145.12.peg.1688_org1 or 511145.12.peg.3170_org1.
- released mucin-type O-glycan No 66 + Water => released mucin-type O-glycan No 18 + D-Galactose in the e org1. Beta-galactosidase, mucin-type O-glycans, extracellular, encoded by 511145.12.peg.352_org1 or 511145.12.peg.1688_org1 or 511145.12.peg.3170_org1.
- released mucin-type O-glycan No 18 + Water => released mucin-type O-glycan No 175 + D-Galactose in the e org1. Beta-galactosidase, mucin-type O-glycans, extracellular, encoded by 511145.12.peg.352_org1 or 511145.12.peg.1688_org1 or 511145.12.peg.3170_org1.
- released mucin-type O-glycan No 66 + Water => released mucin-type O-glycan No 166 + D-Galactose in the e org1. Beta-galactosidase, mucin-type O-glycans, extracellular, encoded by 511145.12.peg.352_org1 or 511145.12.peg.1688_org1 or 511145.12.peg.3170_org1.
- released mucin-type O-glycan No 166 + Water => released mucin-type O-glycan No 175 + D-Galactose in the e org1. Beta-galactosidase, mucin-type O-glycans, extracellular, encoded by 511145.12.peg.352_org1 or 511145.12.peg.1688_org1 or 511145.12.peg.3170_org1.
- released mucin-type O-glycan No 68 + Water => released mucin-type O-glycan No 177 + D-Galactose in the e org1. Beta-galactosidase, mucin-type O-glycans, extracellular, encoded by 511145.12.peg.352_org1 or 511145.12.peg.1688_org1 or 511145.12.peg.3170_org1.
- released mucin-type O-glycan No 6 + Water => released mucin-type O-glycan No 179 + D-Galactose in the e org1. Beta-galactosidase, mucin-type O-glycans, extracellular, encoded by 511145.12.peg.352_org1 or 511145.12.peg.1688_org1 or 511145.12.peg.3170_org1.
- released mucin-type O-glycan No 75 + Water => released mucin-type O-glycan No 146 + D-Galactose in the e org1. Beta-galactosidase, mucin-type O-glycans, extracellular, encoded by 511145.12.peg.352_org1 or 511145.12.peg.1688_org1 or 511145.12.peg.3170_org1.
- released mucin-type O-glycan No 77 + Water => released Core 2 + D-Galactose in the e org1. Beta-galactosidase, mucin-type O-glycans, extracellular, encoded by 511145.12.peg.352_org1 or 511145.12.peg.1688_org1 or 511145.12.peg.3170_org1.
- mucin-type O-glycan No 115 + Water => mucin-type O-glycan No 173 + D-Galactose in the e org1. Beta-galactosidase, mucin-type O-glycans, extracellular, encoded by 511145.12.peg.352_org1 or 511145.12.peg.1688_org1 or 511145.12.peg.3170_org1.
- mucin-type O-glycan No 173 + Water => mucin-type O-glycan No 163 + D-Galactose in the e org1. Alpha-galactosidase, mucin-type O-glycans, extracellular, encoded by 511145.12.peg.4250_org1.
- released mucin-type O-glycan No 77 + Water => released mucin-type O-glycan No 148 + D-Galactose in the e org1. Beta-galactosidase, mucin-type O-glycans, extracellular, encoded by 511145.12.peg.352_org1 or 511145.12.peg.1688_org1 or 511145.12.peg.3170_org1.
- released mucin-type O-glycan No 80 + Water => released mucin-type O-glycan No 149 + D-Galactose in the e org1. Beta-galactosidase, mucin-type O-glycans, extracellular, encoded by 511145.12.peg.352_org1 or 511145.12.peg.1688_org1 or 511145.12.peg.3170_org1.
- released mucin-type O-glycan No 81 + Water => released mucin-type O-glycan No 152 + D-Galactose in the e org1. Beta-galactosidase, mucin-type O-glycans, extracellular, encoded by 511145.12.peg.352_org1 or 511145.12.peg.1688_org1 or 511145.12.peg.3170_org1.
- released mucin-type O-glycan No 82 + Water => released mucin-type O-glycan No 153 + D-Galactose in the e org1. Beta-galactosidase, mucin-type O-glycans, extracellular, encoded by 511145.12.peg.352_org1 or 511145.12.peg.1688_org1 or 511145.12.peg.3170_org1.
- released mucin-type O-glycan No 84 + Water => released mucin-type O-glycan No 29 + D-Galactose in the e org1. Beta-galactosidase, mucin-type O-glycans, extracellular, encoded by 511145.12.peg.352_org1 or 511145.12.peg.1688_org1 or 511145.12.peg.3170_org1.
- mucin-type O-glycan No 117 + Water => mucin-type O-glycan No 147 + D-Galactose in the e org1. Beta-galactosidase, mucin-type O-glycans, extracellular, encoded by 511145.12.peg.352_org1 or 511145.12.peg.1688_org1 or 511145.12.peg.3170_org1.
- released mucin-type O-glycan No 85 + Water => released mucin-type O-glycan No 155 + D-Galactose in the e org1. Beta-galactosidase, mucin-type O-glycans, extracellular, encoded by 511145.12.peg.352_org1 or 511145.12.peg.1688_org1 or 511145.12.peg.3170_org1.
- released mucin-type O-glycan No 90 + Water => released mucin-type O-glycan No 138 + D-Galactose in the e org1. Beta-galactosidase, mucin-type O-glycans, extracellular, encoded by 511145.12.peg.352_org1 or 511145.12.peg.1688_org1 or 511145.12.peg.3170_org1.
- released mucin-type O-glycan No 138 + Water => released mucin-type O-glycan No 142 + D-Galactose in the e org1. Alpha-galactosidase, mucin-type O-glycans, extracellular, encoded by 511145.12.peg.4250_org1.
- released mucin-type O-glycan No 93 + Water => released mucin-type O-glycan No 140 + D-Galactose in the e org1. Beta-galactosidase, mucin-type O-glycans, extracellular, encoded by 511145.12.peg.352_org1 or 511145.12.peg.1688_org1 or 511145.12.peg.3170_org1.
- released mucin-type O-glycan No 140 + Water => released mucin-type O-glycan No 141 + D-Galactose in the e org1. Alpha-galactosidase, mucin-type O-glycans, extracellular, encoded by 511145.12.peg.4250_org1.
- mucin-type O-glycan No 12 + Water => Core 3 + D-Galactose in the e org1. Beta-galactosidase, mucin-type O-glycans, extracellular, encoded by 511145.12.peg.352_org1 or 511145.12.peg.1688_org1 or 511145.12.peg.3170_org1.
- mucin-type O-glycan No 120 + Water => mucin-type O-glycan No 150 + D-Galactose in the e org1. Beta-galactosidase, mucin-type O-glycans, extracellular, encoded by 511145.12.peg.352_org1 or 511145.12.peg.1688_org1 or 511145.12.peg.3170_org1.
- mucin-type O-glycan No 126 + Water => mucin-type O-glycan No 165 + D-Galactose in the e org1. Beta-galactosidase, mucin-type O-glycans, extracellular, encoded by 511145.12.peg.352_org1 or 511145.12.peg.1688_org1 or 511145.12.peg.3170_org1.
- mucin-type O-glycan No 130 + Water => mucin-type O-glycan No 168 + D-Galactose in the e org1. Beta-galactosidase, mucin-type O-glycans, extracellular, encoded by 511145.12.peg.352_org1 or 511145.12.peg.1688_org1 or 511145.12.peg.3170_org1.
- mucin-type O-glycan No 131 + Water => mucin-type O-glycan No 169 + D-Galactose in the e org1. Beta-galactosidase, mucin-type O-glycans, extracellular, encoded by 511145.12.peg.352_org1 or 511145.12.peg.1688_org1 or 511145.12.peg.3170_org1.
- mucin-type O-glycan No 14 + Water => mucin-type O-glycan No 13 + D-Galactose in the e org1. Beta-galactosidase, mucin-type O-glycans, extracellular, encoded by 511145.12.peg.352_org1 or 511145.12.peg.1688_org1 or 511145.12.peg.3170_org1.
- mucin-type O-glycan No 100 + Water => mucin-type O-glycan No 5 + D-Galactose in the e org1. Beta-galactosidase, mucin-type O-glycans, extracellular, encoded by 511145.12.peg.352_org1 or 511145.12.peg.1688_org1 or 511145.12.peg.3170_org1.
- mucin-type O-glycan No 5 + Water => mucin-type O-glycan No 174 + D-Galactose in the e org1. Beta-galactosidase, mucin-type O-glycans, extracellular, encoded by 511145.12.peg.352_org1 or 511145.12.peg.1688_org1 or 511145.12.peg.3170_org1.
- mucin-type O-glycan No 21 + Water => mucin-type O-glycan No 170 + D-Galactose in the e org1. Beta-galactosidase, mucin-type O-glycans, extracellular, encoded by 511145.12.peg.352_org1 or 511145.12.peg.1688_org1 or 511145.12.peg.3170_org1.
- mucin-type O-glycan No 25 + Water => mucin-type O-glycan No 23 + D-Galactose in the e org1. Beta-galactosidase, mucin-type O-glycans, extracellular, encoded by 511145.12.peg.352_org1 or 511145.12.peg.1688_org1 or 511145.12.peg.3170_org1.
- mucin-type O-glycan No 100 + Water => mucin-type O-glycan No 164 + D-Galactose in the e org1. Beta-galactosidase, mucin-type O-glycans, extracellular, encoded by 511145.12.peg.352_org1 or 511145.12.peg.1688_org1 or 511145.12.peg.3170_org1.
- mucin-type O-glycan No 164 + Water => mucin-type O-glycan No 174 + D-Galactose in the e org1. Beta-galactosidase, mucin-type O-glycans, extracellular, encoded by 511145.12.peg.352_org1 or 511145.12.peg.1688_org1 or 511145.12.peg.3170_org1.
- mucin-type O-glycan No 3 + Water => mucin-type O-glycan No 2 + D-Galactose in the e org1. Beta-galactosidase, mucin-type O-glycans, extracellular, encoded by 511145.12.peg.352_org1 or 511145.12.peg.1688_org1 or 511145.12.peg.3170_org1.
- mucin-type O-glycan No 31 + Water => mucin-type O-glycan No 137 + D-Galactose in the e org1. Beta-galactosidase, mucin-type O-glycans, extracellular, encoded by 511145.12.peg.352_org1 or 511145.12.peg.1688_org1 or 511145.12.peg.3170_org1.
- mucin-type O-glycan No 36 + Water => mucin-type O-glycan No 157 + D-Galactose in the e org1. Beta-galactosidase, mucin-type O-glycans, extracellular, encoded by 511145.12.peg.352_org1 or 511145.12.peg.1688_org1 or 511145.12.peg.3170_org1.
- mucin-type O-glycan No 157 + Water => mucin-type O-glycan No 145 + D-Galactose in the e org1. Alpha-galactosidase, mucin-type O-glycans, extracellular, encoded by 511145.12.peg.4250_org1.
- mucin-type O-glycan No 4 + Water => mucin-type O-glycan No 151 + D-Galactose in the e org1. Beta-galactosidase, mucin-type O-glycans, extracellular, encoded by 511145.12.peg.352_org1 or 511145.12.peg.1688_org1 or 511145.12.peg.3170_org1.
- mucin-type O-glycan No 45 + Water => mucin-type O-glycan No 39 + D-Galactose in the e org1. Beta-galactosidase, mucin-type O-glycans, extracellular, encoded by 511145.12.peg.352_org1 or 511145.12.peg.1688_org1 or 511145.12.peg.3170_org1.
- mucin-type O-glycan No 48 + Water => D-Galactose + sialyl-Tn antigen in the e org1. Beta-galactosidase, mucin-type O-glycans, extracellular, encoded by 511145.12.peg.352_org1 or 511145.12.peg.1688_org1 or 511145.12.peg.3170_org1.
- mucin-type O-glycan No 101 + Water => mucin-type O-glycan No 167 + D-Galactose in the e org1. Beta-galactosidase, mucin-type O-glycans, extracellular, encoded by 511145.12.peg.352_org1 or 511145.12.peg.1688_org1 or 511145.12.peg.3170_org1.
- mucin-type O-glycan No 53 + Water => mucin-type O-glycan No 51 + D-Galactose in the e org1. Beta-galactosidase, mucin-type O-glycans, extracellular, encoded by 511145.12.peg.352_org1 or 511145.12.peg.1688_org1 or 511145.12.peg.3170_org1.
- mucin-type O-glycan No 57 + Water => mucin-type O-glycan No 171 + D-Galactose in the e org1. Beta-galactosidase, mucin-type O-glycans, extracellular, encoded by 511145.12.peg.352_org1 or 511145.12.peg.1688_org1 or 511145.12.peg.3170_org1.
- mucin-type O-glycan No 58 + Water => mucin-type O-glycan No 16 + D-Galactose in the e org1. Beta-galactosidase, mucin-type O-glycans, extracellular, encoded by 511145.12.peg.352_org1 or 511145.12.peg.1688_org1 or 511145.12.peg.3170_org1.
- mucin-type O-glycan No 6 + Water => mucin-type O-glycan No 179 + D-Galactose in the e org1. Beta-galactosidase, mucin-type O-glycans, extracellular, encoded by 511145.12.peg.352_org1 or 511145.12.peg.1688_org1 or 511145.12.peg.3170_org1.
- mucin-type O-glycan No 61 + Water => mucin-type O-glycan No 180 + D-Galactose in the e org1. Beta-galactosidase, mucin-type O-glycans, extracellular, encoded by 511145.12.peg.352_org1 or 511145.12.peg.1688_org1 or 511145.12.peg.3170_org1.
- mucin-type O-glycan No 64 + Water => mucin-type O-glycan No 176 + D-Galactose in the e org1. Beta-galactosidase, mucin-type O-glycans, extracellular, encoded by 511145.12.peg.352_org1 or 511145.12.peg.1688_org1 or 511145.12.peg.3170_org1.
- mucin-type O-glycan No 65 + Water => mucin-type O-glycan No 178 + D-Galactose in the e org1. Beta-galactosidase, mucin-type O-glycans, extracellular, encoded by 511145.12.peg.352_org1 or 511145.12.peg.1688_org1 or 511145.12.peg.3170_org1.
- mucin-type O-glycan No 66 + Water => mucin-type O-glycan No 18 + D-Galactose in the e org1. Beta-galactosidase, mucin-type O-glycans, extracellular, encoded by 511145.12.peg.352_org1 or 511145.12.peg.1688_org1 or 511145.12.peg.3170_org1.
- mucin-type O-glycan No 18 + Water => mucin-type O-glycan No 175 + D-Galactose in the e org1. Beta-galactosidase, mucin-type O-glycans, extracellular, encoded by 511145.12.peg.352_org1 or 511145.12.peg.1688_org1 or 511145.12.peg.3170_org1.
- mucin-type O-glycan No 66 + Water => mucin-type O-glycan No 166 + D-Galactose in the e org1. Beta-galactosidase, mucin-type O-glycans, extracellular, encoded by 511145.12.peg.352_org1 or 511145.12.peg.1688_org1 or 511145.12.peg.3170_org1.
- mucin-type O-glycan No 166 + Water => mucin-type O-glycan No 175 + D-Galactose in the e org1. Beta-galactosidase, mucin-type O-glycans, extracellular, encoded by 511145.12.peg.352_org1 or 511145.12.peg.1688_org1 or 511145.12.peg.3170_org1.
- mucin-type O-glycan No 102 + Water => mucin-type O-glycan No 181 + D-Galactose in the e org1. Beta-galactosidase, mucin-type O-glycans, extracellular, encoded by 511145.12.peg.352_org1 or 511145.12.peg.1688_org1 or 511145.12.peg.3170_org1.
- mucin-type O-glycan No 68 + Water => mucin-type O-glycan No 177 + D-Galactose in the e org1. Beta-galactosidase, mucin-type O-glycans, extracellular, encoded by 511145.12.peg.352_org1 or 511145.12.peg.1688_org1 or 511145.12.peg.3170_org1.
- mucin-type O-glycan No 75 + Water => mucin-type O-glycan No 146 + D-Galactose in the e org1. Beta-galactosidase, mucin-type O-glycans, extracellular, encoded by 511145.12.peg.352_org1 or 511145.12.peg.1688_org1 or 511145.12.peg.3170_org1.
- mucin-type O-glycan No 77 + Water => Core 2 + D-Galactose in the e org1. Beta-galactosidase, mucin-type O-glycans, extracellular, encoded by 511145.12.peg.352_org1 or 511145.12.peg.1688_org1 or 511145.12.peg.3170_org1.
- mucin-type O-glycan No 77 + Water => mucin-type O-glycan No 148 + D-Galactose in the e org1. Beta-galactosidase, mucin-type O-glycans, extracellular, encoded by 511145.12.peg.352_org1 or 511145.12.peg.1688_org1 or 511145.12.peg.3170_org1.
- mucin-type O-glycan No 106 + Water => mucin-type O-glycan No 172 + D-Galactose in the e org1. Beta-galactosidase, mucin-type O-glycans, extracellular, encoded by 511145.12.peg.352_org1 or 511145.12.peg.1688_org1 or 511145.12.peg.3170_org1.
- mucin-type O-glycan No 172 + Water => mucin-type O-glycan No 161 + D-Galactose in the e org1. Alpha-galactosidase, mucin-type O-glycans, extracellular, encoded by 511145.12.peg.4250_org1.
- mucin-type O-glycan No 80 + Water => mucin-type O-glycan No 149 + D-Galactose in the e org1. Beta-galactosidase, mucin-type O-glycans, extracellular, encoded by 511145.12.peg.352_org1 or 511145.12.peg.1688_org1 or 511145.12.peg.3170_org1.
- mucin-type O-glycan No 81 + Water => mucin-type O-glycan No 152 + D-Galactose in the e org1. Beta-galactosidase, mucin-type O-glycans, extracellular, encoded by 511145.12.peg.352_org1 or 511145.12.peg.1688_org1 or 511145.12.peg.3170_org1.
- mucin-type O-glycan No 82 + Water => mucin-type O-glycan No 153 + D-Galactose in the e org1. Beta-galactosidase, mucin-type O-glycans, extracellular, encoded by 511145.12.peg.352_org1 or 511145.12.peg.1688_org1 or 511145.12.peg.3170_org1.
- mucin-type O-glycan No 84 + Water => mucin-type O-glycan No 29 + D-Galactose in the e org1. Beta-galactosidase, mucin-type O-glycans, extracellular, encoded by 511145.12.peg.352_org1 or 511145.12.peg.1688_org1 or 511145.12.peg.3170_org1.
- mucin-type O-glycan No 85 + Water => mucin-type O-glycan No 155 + D-Galactose in the e org1. Beta-galactosidase, mucin-type O-glycans, extracellular, encoded by 511145.12.peg.352_org1 or 511145.12.peg.1688_org1 or 511145.12.peg.3170_org1.
- mucin-type O-glycan No 90 + Water => mucin-type O-glycan No 138 + D-Galactose in the e org1. Beta-galactosidase, mucin-type O-glycans, extracellular, encoded by 511145.12.peg.352_org1 or 511145.12.peg.1688_org1 or 511145.12.peg.3170_org1.
- mucin-type O-glycan No 138 + Water => mucin-type O-glycan No 142 + D-Galactose in the e org1. Alpha-galactosidase, mucin-type O-glycans, extracellular, encoded by 511145.12.peg.4250_org1.
- mucin-type O-glycan No 93 + Water => mucin-type O-glycan No 140 + D-Galactose in the e org1. Beta-galactosidase, mucin-type O-glycans, extracellular, encoded by 511145.12.peg.352_org1 or 511145.12.peg.1688_org1 or 511145.12.peg.3170_org1.
- mucin-type O-glycan No 140 + Water => mucin-type O-glycan No 141 + D-Galactose in the e org1. Alpha-galactosidase, mucin-type O-glycans, extracellular, encoded by 511145.12.peg.4250_org1.
- mucin-type O-glycan No 109 + Water => mucin-type O-glycan No 72 + D-Galactose in the e org1. Beta-galactosidase, mucin-type O-glycans, extracellular, encoded by 511145.12.peg.352_org1 or 511145.12.peg.1688_org1 or 511145.12.peg.3170_org1.
- released mucin-type O-glycan No 100 + Water => released mucin-type O-glycan No 5 + D-Galactose in the e org1. Beta-galactosidase, mucin-type O-glycans, extracellular, encoded by 511145.12.peg.352_org1 or 511145.12.peg.1688_org1 or 511145.12.peg.3170_org1.
- released mucin-type O-glycan No 5 + Water => released mucin-type O-glycan No 174 + D-Galactose in the e org1. Beta-galactosidase, mucin-type O-glycans, extracellular, encoded by 511145.12.peg.352_org1 or 511145.12.peg.1688_org1 or 511145.12.peg.3170_org1.
- released mucin-type O-glycan No 100 + Water => released mucin-type O-glycan No 164 + D-Galactose in the e org1. Beta-galactosidase, mucin-type O-glycans, extracellular, encoded by 511145.12.peg.352_org1 or 511145.12.peg.1688_org1 or 511145.12.peg.3170_org1.
- released mucin-type O-glycan No 164 + Water => released mucin-type O-glycan No 174 + D-Galactose in the e org1. Beta-galactosidase, mucin-type O-glycans, extracellular, encoded by 511145.12.peg.352_org1 or 511145.12.peg.1688_org1 or 511145.12.peg.3170_org1.
- released mucin-type O-glycan No 101 + Water => released mucin-type O-glycan No 167 + D-Galactose in the e org1. Beta-galactosidase, mucin-type O-glycans, extracellular, encoded by 511145.12.peg.352_org1 or 511145.12.peg.1688_org1 or 511145.12.peg.3170_org1.
- released mucin-type O-glycan No 102 + Water => released mucin-type O-glycan No 181 + D-Galactose in the e org1. Beta-galactosidase, mucin-type O-glycans, extracellular, encoded by 511145.12.peg.352_org1 or 511145.12.peg.1688_org1 or 511145.12.peg.3170_org1.
- released mucin-type O-glycan No 106 + Water => released mucin-type O-glycan No 172 + D-Galactose in the e org1. Beta-galactosidase, mucin-type O-glycans, extracellular, encoded by 511145.12.peg.352_org1 or 511145.12.peg.1688_org1 or 511145.12.peg.3170_org1.
- released mucin-type O-glycan No 172 + Water => released mucin-type O-glycan No 161 + D-Galactose in the e org1. Alpha-galactosidase, mucin-type O-glycans, extracellular, encoded by 511145.12.peg.4250_org1.
- mucin-type O-glycan No 110 + Water => mucin-type O-glycan No 156 + D-Galactose in the e org1. Beta-galactosidase, mucin-type O-glycans, extracellular, encoded by 511145.12.peg.352_org1 or 511145.12.peg.1688_org1 or 511145.12.peg.3170_org1.
- released mucin-type O-glycan No 109 + Water => released mucin-type O-glycan No 72 + D-Galactose in the e org1. Beta-galactosidase, mucin-type O-glycans, extracellular, encoded by 511145.12.peg.352_org1 or 511145.12.peg.1688_org1 or 511145.12.peg.3170_org1.
- released mucin-type O-glycan No 110 + Water => released mucin-type O-glycan No 156 + D-Galactose in the e org1. Beta-galactosidase, mucin-type O-glycans, extracellular, encoded by 511145.12.peg.352_org1 or 511145.12.peg.1688_org1 or 511145.12.peg.3170_org1.
- released mucin-type O-glycan No 111 + Water => released mucin-type O-glycan No 159 + D-Galactose in the e org1. Beta-galactosidase, mucin-type O-glycans, extracellular, encoded by 511145.12.peg.352_org1 or 511145.12.peg.1688_org1 or 511145.12.peg.3170_org1.
- released mucin-type O-glycan No 159 + Water => released mucin-type O-glycan No 148 + D-Galactose in the e org1. Alpha-galactosidase, mucin-type O-glycans, extracellular, encoded by 511145.12.peg.4250_org1.
- released mucin-type O-glycan No 115 + Water => released mucin-type O-glycan No 173 + D-Galactose in the e org1. Beta-galactosidase, mucin-type O-glycans, extracellular, encoded by 511145.12.peg.352_org1 or 511145.12.peg.1688_org1 or 511145.12.peg.3170_org1.
- released mucin-type O-glycan No 173 + Water => released mucin-type O-glycan No 163 + D-Galactose in the e org1. Alpha-galactosidase, mucin-type O-glycans, extracellular, encoded by 511145.12.peg.4250_org1.
- released mucin-type O-glycan No 117 + Water => released mucin-type O-glycan No 147 + D-Galactose in the e org1. Beta-galactosidase, mucin-type O-glycans, extracellular, encoded by 511145.12.peg.352_org1 or 511145.12.peg.1688_org1 or 511145.12.peg.3170_org1.
- released mucin-type O-glycan No 120 + Water => released mucin-type O-glycan No 150 + D-Galactose in the e org1. Beta-galactosidase, mucin-type O-glycans, extracellular, encoded by 511145.12.peg.352_org1 or 511145.12.peg.1688_org1 or 511145.12.peg.3170_org1.
- released mucin-type O-glycan No 126 + Water => released mucin-type O-glycan No 165 + D-Galactose in the e org1. Beta-galactosidase, mucin-type O-glycans, extracellular, encoded by 511145.12.peg.352_org1 or 511145.12.peg.1688_org1 or 511145.12.peg.3170_org1.
- mucin-type O-glycan No 111 + Water => mucin-type O-glycan No 159 + D-Galactose in the e org1. Beta-galactosidase, mucin-type O-glycans, extracellular, encoded by 511145.12.peg.352_org1 or 511145.12.peg.1688_org1 or 511145.12.peg.3170_org1.
- mucin-type O-glycan No 159 + Water => mucin-type O-glycan No 148 + D-Galactose in the e org1. Alpha-galactosidase, mucin-type O-glycans, extracellular, encoded by 511145.12.peg.4250_org1.
- released mucin-type O-glycan No 12 + Water => Beta-1,3-N-acetylglucosamine-N-acetylgalactosamine + D-Galactose in the e org1. Beta-galactosidase, mucin-type O-glycans, extracellular, encoded by 511145.12.peg.352_org1 or 511145.12.peg.1688_org1 or 511145.12.peg.3170_org1.
- released mucin-type O-glycan No 130 + Water => released mucin-type O-glycan No 168 + D-Galactose in the e org1. Beta-galactosidase, mucin-type O-glycans, extracellular, encoded by 511145.12.peg.352_org1 or 511145.12.peg.1688_org1 or 511145.12.peg.3170_org1.
- released mucin-type O-glycan No 131 + Water => released mucin-type O-glycan No 169 + D-Galactose in the e org1. Beta-galactosidase, mucin-type O-glycans, extracellular, encoded by 511145.12.peg.352_org1 or 511145.12.peg.1688_org1 or 511145.12.peg.3170_org1.
- released mucin-type O-glycan No 14 + Water => released mucin-type O-glycan No 13 + D-Galactose in the e org1. Beta-galactosidase, mucin-type O-glycans, extracellular, encoded by 511145.12.peg.352_org1 or 511145.12.peg.1688_org1 or 511145.12.peg.3170_org1.